One subsystem of B_uniformis_HM_715 (behzadk/ParaGEM), a genome-scale metabolic model of an organism or community that the file does not name: 3 reactions and 5 genes.
The model file names no subsystems; reactions are grouped by the subsystem or pathway that their identifiers have in BiGG, VMH, KEGG or MetaCyc, so a group may be only a fragment of its pathway.

1. Beta-glucosidase, EC 3.2.1.74
   H2O + Cellobiose -> 2 D-Glucose  (cytosol)
   Genes: EIY76169_1 or EIY81232_1

2. Alpha glucosidase, EC 3.2.1.20
   H2O + Maltose -> 2 D-Glucose  (cytosol)
   Genes: EIY73277_1 or EIY80451_1

3. Maltose phosphorylase, EC 2.4.1.8
   Maltose + Phosphate -> D-Glucose + Beta D Glucose 1 phosphate  (cytosol)
   Genes: EIY73738_1

Subsystem: Starch and sucrose metabolism